De Novo Triacylglycerol Biosynthesis TG(i-20:0/14:0/i-12:0) (SMP0107354, PW108395)

Organism: Rattus norvegicus
Category: Metabolic

Summary:
A triglyceride (TG, triacylglycerol, TAG, or triacylglyceride) is an ester derived from glycerol and three fatty acids. Triglycerides are the main constituents of body fat in humans and other animals, as well as vegetable fat. They are also present in the blood to enable the bidirectional transference of adipose fat and blood glucose from the liver, and are a major component of human skin oils (Wikipedia). De novo biosynthesis of triglycerides is also known as the phosphatidic acid pathway, and it is mainly associated with the liver and adipose tissue. All membrane-localized enzymes are coloured dark green in the image. First, dihydroxyacetone phosphate (or glycerone phosphate) from glycolysis is used by the cytosolic enzyme glycerol-3-phosphate dehydrogenase [NAD(+)] to synthesize sn-glycerol 3-phosphate. Second, the mitochondrial outer membrane enzyme glycerol-3-phosphate acyltransferase esterifies an acyl-group to the sn-1 position of sn-glycerol 3-phosphate to form 1-acyl-sn-glycerol 3-phosphate (lysophosphatidic acid or LPA). The next three steps are localized to the endoplasmic reticulum membrane. The enzyme 1-acyl-sn-glycerol-3-phosphate acyltransferase converts LPA into phosphatidic acid (1,2-diacyl-sn-glycerol 3-phosphate) by esterifying an acyl-group to the sn-2 position of the glycerol backbone. Next, magnesium-dependent phosphatidate phosphatase catalyzes the conversion of phosphatidic acid into diacylglycerol. Last, the enzyme diacylglycerol O-acyltransferase synthesizes triacylglycerol from diacylglycerol and a fatty acyl-CoA.

Proteins:
Glycerol-3-phosphate dehydrogenase [NAD(+)] (Gpd1l, D3ZAP9); Glycerol-3-phosphate acyltransferase 2, mitochondrial (Gpat2, D3ZI76); 1-acylglycerol-3-phosphate O-acyltransferase 1; Lipin 2; Diacylglycerol O-acyltransferase 1 (Dgat1, Q9ERM3)

Metabolites:
Coenzyme A; DG(i-20:0/14:0/0:0); Dihydroxyacetone phosphate; Glycerol 3-phosphate; Hydrogen Ion; Isododecanoyl-CoA; Isoeicosanoyl-CoA; LPA(i-20:0/0:0); NAD; NADH; PA(i-20:0/14:0); Phosphate; TG(i-20:0/14:0/i-12:0); Tetradecanoyl-CoA; Water

Reactions and transport:
1. NADH + Dihydroxyacetone phosphate + Hydrogen Ion => NAD + Glycerol 3-phosphate; catalyst: Glycerol-3-phosphate dehydrogenase [NAD(+)], cytoplasmic (Gpd1l)
2. Isoeicosanoyl-CoA + Glycerol 3-phosphate => Coenzyme A + LPA(i-20:0/0:0); catalyst: Glycerol-3-phosphate acyltransferase 2, mitochondrial (Gpat2)
3. Transport: LPA(i-20:0/0:0) [Mitochondrial Outer Membrane] => LPA(i-20:0/0:0) [Endoplasmic Reticulum Membrane]
4. LPA(i-20:0/0:0) + Tetradecanoyl-CoA => Coenzyme A + PA(i-20:0/14:0); catalyst: 1-acylglycerol-3-phosphate O-acyltransferase 1
5. Water + PA(i-20:0/14:0) => DG(i-20:0/14:0/0:0) + Phosphate; catalyst: Lipin 2
6. DG(i-20:0/14:0/0:0) + Isododecanoyl-CoA => Coenzyme A + TG(i-20:0/14:0/i-12:0); catalyst: Diacylglycerol O-acyltransferase (Dgat1)

Linked pathways:
Glycolysis via Dihydroxyacetone phosphate